One subsystem of Gut microbiome atlas model msp_0878, a genome-scale metabolic model of Bifidobacterium gallinarum == saeculare  (metagenomic species pangenome msp_0878): 9 reactions.
The model file names no subsystems; reactions are grouped by the subsystem or pathway that their identifiers have in BiGG, VMH, KEGG or MetaCyc, so a group may be only a fragment of its pathway.

1. ATP:pyridoxal 5'-phosphotransferase, EC 2.7.1.35
   ATP + Pyridoxal → ADP + Pyridoxal phosphate  (cytosol)

2. Pyridoxine:NADP+ 4-oxidoreductase, EC 1.1.1.65
   NADPH + H+ + Pyridoxal → NADP + Pyridoxol  (cytosol)

3. ATP:pyridoxal 5'-phosphotransferase, EC 2.7.1.35
   ATP + Pyridoxol → ADP + Pyridoxine phosphate  (cytosol)

4. ATP:pyridoxal 5'-phosphotransferase, EC 2.7.1.35
   ATP + PM → ADP + Pyridoxamine phosphate  (cytosol)

5. O-Phospho-4-hydroxy-L-threonine:2-oxoglutarate aminotransferase, EC 2.6.1.52
   2-Oxoglutarate + 4-(Phosphonooxy)-threonine ⇌ L-Glutamate + 2-Oxo-3-hydroxy-4-phosphobutanoate  (cytosol)

6. O-Phospho-4-hydroxy-L-threonine phospho-lyase (adding water), EC 4.2.3.1
   H2O + 4-(Phosphonooxy)-threonine → Phosphate + H+ + 4-Hydroxy-L-threonine  (cytosol)

7. NAD-dependent threonine 4-phosphate dehydrogenase, EC 1.1.1.262
   NAD + 4-(Phosphonooxy)-threonine ⇌ NADH + H+ + 2-Amino-3-oxo-4-phosphonooxybutyrate  (cytosol)

8. rxn05116
   H+ + 2-Amino-3-oxo-4-phosphonooxybutyrate → CO2 + 3-Amino-2-oxopropyl phosphate  (cytosol)

9. pyridoxine 5'-phosphate synthase, EC 2.6.99.2
   1-deoxy-D-xylulose5-phosphate + 3-Amino-2-oxopropyl phosphate → 2 H2O + Phosphate + 2 H+ + Pyridoxine phosphate  (cytosol)

Subsystem: Vitamin B6 metabolism